One subsystem of 47715.587 (emmamglass/ProbioticsAndWomensHealth), a genome-scale metabolic model of Lacticaseibacillus rhamnosus: 4 reactions and 1 gene.
The model file names no subsystems; reactions are grouped by the subsystem or pathway that their identifiers have in BiGG, VMH, KEGG or MetaCyc, so a group may be only a fragment of its pathway.
Identifiers like och:CES85_1617 are KEGG genes, often of other species, which seem to stand in for this genome's matching genes.

reaction | equation | compartment | EC | gene rule | PMID
Glycochenodeoxycholate amidohydrolase | Glycochenodeoxycholate + H2O <=> Chenodiol + Glycine | cytosol | 3.5.1.24 | och:CES85_1617 | -
Glycocholate amidohydrolase | Glycocholate + H2O <=> Cholate + Glycine | cytosol | 3.5.1.24 | och:CES85_1617 | -
Taurocholate amidohydrolase | Taurocholate + H2O <=> Taurine + Cholate | cytosol | 3.5.1.24 | och:CES85_1617 | -
chenodeoxycholoyltaurine amidohydrolase | Taurochenodeoxycholate + H2O <=> Taurine + Chenodiol | cytosol | 3.5.1.24, 3.5.1.74 | och:CES85_1617 | -

Subsystem: Primary bile acid biosynthesis